One subsystem of AGORA2 Acinetobacter baumannii AB 2007 09 110 01 7, a genome-scale metabolic model of Acinetobacter baumannii AB 2007 09 110 01 7, version 2.01: 8 reactions and 8 genes.

1. Hexosaminidase, EC 3.2.1.52
   N,N-diacetylchitobiose + H2O <-> 2 N-acetyl-D-glucosamine  (cytosol)
   Genes: B748_RS0115415
   MetaNetX MNXR5635

2. Glutamine-Fructose-6-Phosphate Transaminase, EC 2.6.1.16
   D-Fructose 6-phosphate + L-glutamine -> D-Glucosamine 6-phosphate + L-glutamate  (cytosol)
   Genes: 1221252.3.3446.peg
   MetaNetX MNXR100107

3. UDP-N-Acetylglucosamine Diphosphorylase, EC 2.7.7.23
   N-Acetyl-D-glucosamine 1-phosphate + H+ + UTP -> Diphosphate + UDP-N-acetyl-alpha-D-glucosamine(2-)  (cytosol)
   Genes: 1221252.3.3447_5_4.peg
   MetaNetX MNXR105033

4. UDP-N-acetylglucosamine 2-epimerase, EC 5.1.3.14
   UDP-N-acetyl-alpha-D-glucosamine(2-) <-> UDP-N-acetyl-D-mannosamine  (cytosol)
   Genes: B748_RS0118675
   MetaNetX MNXR55976

5. UDP-N-acetyl-D-glucosamine 2-epimerase (Hydrolysis), EC 3.2.1.183, 5.1.3.14, 5.1.3.7
   H2O + UDP-N-acetyl-alpha-D-glucosamine(2-) <-> N-acetyl-D-mannosamine + H+ + UDP  (cytosol)
   Genes: B748_RS0118675
   KEGG R00414; MetaNetX MNXR105025

6. UDP-N-Acetylglucosamine 4-Epimerase, EC 5.1.3.7
   UDP-N-acetyl-alpha-D-glucosamine(2-) <-> UDP-N-acetyl-D-galactosamine(2-)  (cytosol)
   Genes: B748_RS0115785 or B748_RS0106090
   MetaNetX MNXR55978

7. UDP-N-acetylglucosamine acyltransferase, EC 2.3.1.129
   (R)-3-Hydroxytetradecanoyl-[acyl-carrier protein] + UDP-N-acetyl-alpha-D-glucosamine(2-) <-> acyl carrier protein + UDP-3-O-(3-hydroxytetradecanoyl)-N-acetylglucosamine  (cytosol)
   Genes: B748_RS0114475
   MetaNetX MNXR38095

8. UDP-N-acetylglucosamine 1-carboxyvinyltransferase (EC 2.5.1.7)
   Phosphoenolpyruvate + UDP-N-acetyl-alpha-D-glucosamine(2-) <-> phosphate + UDP-N-acetyl-3-O-(1-carboxyvinyl)-D-glucosamine  (cytosol)
   Genes: B748_RS0108440
   MetaNetX MNXR55980

Subsystem: Aminosugar metabolism